A KEGG organism pathway
Organism: Salmonella bongori N268-08 (Prokaryotes > Bacteria > Enterobacteria > Salmonella)
The steps and any description are KEGG's general ones. This genome's genes are matched to them by orthology.

Reaction sequence 1
1) 5-Phospho-alpha-D-ribose 1-diphosphate <=> 1-(5-Phospho-D-ribosyl)-ATP. 1-(5-Phospho-D-ribosyl)-ATP + Diphosphate <=> ATP + 5-Phospho-alpha-D-ribose 1-diphosphate (R01071, EC 2.4.2.17). Catalysed by ATP phosphoribosyltransferase: A464_2199.
2) 1-(5-Phospho-D-ribosyl)-ATP => Phosphoribosyl-AMP. 1-(5-Phospho-D-ribosyl)-ATP + H2O <=> Phosphoribosyl-AMP + Diphosphate (R04035, EC 3.6.1.31). Catalysed by phosphoribosyl-AMP cyclohydrolase / phosphoribosyl-ATP pyrophosphohydrolase: A464_2206.
3) Phosphoribosyl-AMP => 5-(5-Phospho-D-ribosylaminoformimino)-1-(5-phosphoribosyl)-imidazole-4-carboxamide. Phosphoribosyl-AMP + H2O <=> 5-(5-Phospho-D-ribosylaminoformimino)-1-(5-phosphoribosyl)-imidazole-4-carboxamide (R04037, EC 3.5.4.19). Catalysed by phosphoribosyl-AMP cyclohydrolase / phosphoribosyl-ATP pyrophosphohydrolase: A464_2206.
4) 5-(5-Phospho-D-ribosylaminoformimino)-1-(5-phosphoribosyl)-imidazole-4-carboxamide <=> N-(5'-Phospho-D-1'-ribulosylformimino)-5-amino-1-(5''-phospho-D-ribosyl)-4-imidazolecarboxamide (R04640, EC 5.3.1.16). Catalysed by phosphoribosylformimino-5-aminoimidazole carboxamide ribotide isomerase: A464_2204.
5) N-(5'-Phospho-D-1'-ribulosylformimino)-5-amino-1-(5''-phospho-D-ribosyl)-4-imidazolecarboxamide => D-erythro-1-(Imidazol-4-yl)glycerol 3-phosphate. N-(5'-Phospho-D-1'-ribulosylformimino)-5-amino-1-(5''-phospho-D-ribosyl)-4-imidazolecarboxamide + L-Glutamine <=> D-erythro-1-(Imidazol-4-yl)glycerol 3-phosphate + 1-(5'-Phosphoribosyl)-5-amino-4-imidazolecarboxamide + L-Glutamate (R04558, EC 4.3.2.10). Catalysed by imidazole glycerol-phosphate synthase subunit HisF: A464_2205, A464_2214; imidazole glycerol-phosphate synthase subunit HisH: A464_2203, A464_2215.
6) D-erythro-1-(Imidazol-4-yl)glycerol 3-phosphate => 3-(Imidazol-4-yl)-2-oxopropyl phosphate. D-erythro-1-(Imidazol-4-yl)glycerol 3-phosphate <=> 3-(Imidazol-4-yl)-2-oxopropyl phosphate + H2O (R03457, EC 4.2.1.19). Catalysed by imidazoleglycerol-phosphate dehydratase / histidinol-phosphatase: A464_2202.
7) 3-(Imidazol-4-yl)-2-oxopropyl phosphate <=> L-Histidinol phosphate. L-Histidinol phosphate + 2-Oxoglutarate <=> 3-(Imidazol-4-yl)-2-oxopropyl phosphate + L-Glutamate (R03243, EC 2.6.1.9). Catalysed by histidinol-phosphate aminotransferase: A464_2201.
8) L-Histidinol phosphate => L-Histidinol. L-Histidinol phosphate + H2O <=> L-Histidinol + Orthophosphate (R03013, EC 3.1.3.15). Catalysed by imidazoleglycerol-phosphate dehydratase / histidinol-phosphatase: A464_2202.
9) L-Histidinol => L-Histidinal. L-Histidinol + NAD+ <=> L-Histidinal + NADH + H+ (R03012, EC 1.1.1.23). Catalysed by histidinol dehydrogenase: A464_2200.
10) L-Histidinal => L-Histidine. L-Histidinal + H2O + NAD+ <=> L-Histidine + NADH + H+ (R01163, EC 1.1.1.23). Catalysed by histidinol dehydrogenase: A464_2200.

Reaction sequence 2 (genes listed for only part of it)
1) L-Histidine => Urocanate. L-Histidine <=> Urocanate + Ammonia (R01168, EC 4.3.1.3). Catalysed by histidine ammonia-lyase: A464_758.
2) Urocanate => 4-Imidazolone-5-propanoate. 4-Imidazolone-5-propanoate <=> Urocanate + H2O (R02914, EC 4.2.1.49). Catalysed by urocanate hydratase: A464_757.
3) 4-Imidazolone-5-propanoate => N-Formimino-L-glutamate. 4-Imidazolone-5-propanoate + H2O <=> N-Formimino-L-glutamate (R02288, EC 3.5.2.7). Catalysed by imidazolonepropionase: A464_754.
4) N-Formimino-L-glutamate => N-Formyl-L-glutamate. Reaction R02286. No gene is listed for this step.
5) N-Formyl-L-glutamate => L-Glutamate. Reaction R00525. No gene is listed for this step.
- Alternative to steps 4-5: N-Formimino-L-glutamate => L-Glutamate. N-Formimino-L-glutamate + H2O <=> L-Glutamate + Formamide (R02285, EC 3.5.3.8). Catalysed by formiminoglutamase: A464_755.

Further reactions
- L-Glutamate + L-Cysteine => gamma-L-Glutamyl-L-cysteine. ATP + L-Glutamate + L-Cysteine <=> ADP + Orthophosphate + gamma-L-Glutamyl-L-cysteine (R00894, EC 6.3.2.2). Catalysed by glutamate---cysteine ligase: A464_2841.

The pathway described above: Histidine metabolism - Salmonella bongori N268-08
KEGG pathway sbz00340
Class: Metabolism > Amino acid metabolism

Modules complete in this genome
- Histidine biosynthesis, PRPP => histidine (M00026)
- Histidine degradation, histidine => N-formiminoglutamate => glutamate (M00045)
